pentose phosphate pathway (partial) in Parasutterella excrementihominis YIT 11859
Subsystem of Generated by homology with MetaCyc database (JunGeng/Microbiota-D3), a genome-scale metabolic model of Parasutterella excrementihominis YIT 11859. It holds 3 reactions and 2 genes.

1. ribulose-phosphate 3-epimerase;ribulose phosphate 3-epimerase;pentose-5-phosphate 3-epimerase, EC 5.1.3.1
   D-ribulose 5-phosphate <=> D-xylulose 5-phosphate  (system)
   Genes: rpe

2. transketolase;D-fructose 6-phosphate:D-glyceraldehyde-3-phosphate glycolaldehydetransferase, EC 2.2.1.1
   D-erythrose 4-phosphate + D-xylulose 5-phosphate <=> beta-D-fructofuranose 6-phosphate + D-glyceraldehyde 3-phosphate  (system)
   Genes: WP_008863674.1

3. transketolase;sedoheptulose-7-phosphate:D-glyceraldehyde-3-phosphate glycoaldehyde transferase, EC 2.2.1.1
   Sedoheptulose7-phosphate + D-glyceraldehyde 3-phosphate <=> ribose-5-phosphate + D-xylulose 5-phosphate  (system)
   Genes: WP_008863674.1

Genes: WP_008863674.1, rpe